Reactions with no subsystem in Mitsuokella sp. oral taxon 131 (part 1 of 2)
Subsystem of 1321780.0 (lanl/friendlyNets), a genome-scale metabolic model of Mitsuokella sp. oral taxon 131. It holds 199 reactions and 179 genes.

1. FACOAL160(ISO) (rxn05250_c0), EC 6.2.1.3
   fa6 + ATP + CoA => AMP + fa6coa + PPi  (cytosol)
   Genes: ERL25363.1 or ERL03834.1 or ERL03267.1

2. DNA replication (rxn13783_c0)
   => DNA replication  (cytosol)
   Genes: (ERL03589.1 and ERL25457.1 and ERL04258.1 and ERL25031.1 and ERL03252.1 and ERL25451.1 and ERL04627.1 and ERL04150.1 and ERL25498.1 and ERL03867.1 and ERL25439.1 and ERL03251.1 and ERL25456.1 and ERL05042.1 and ERL03360.1 and ERL04959.1) or ERL05212.1 or ERL05121.1

3. biomass (bio1)
   0.00719528 Siroheme + 0.00719528 Mn2+ + 0.00309563 glycerol teichoic acid (n=45), linked, unsubstituted + 0.0251172 Phosphatidylglycerol dioctadecanoyl + 0.00719528 Sulfate + 0.00309563 Stearoyllipoteichoic acid (n=24), linked, glucose substituted + 0.0251172 Stearoylcardiolipin (B. subtilis) + 0.00309563 glycerol teichoic acid (n=45), linked, D-ala substituted + 0.00309563 tcam + 0.00719528 Ca2+ + 0.00309563 Stearoyllipoteichoic acid (n=24), linked, D-alanine substituted + 0.00719528 Cl- + 0.00309563 glycerol teichoic acid (n=45), linked, glucose substituted + 0.0116907 dGTP + 0.00719528 S-Adenosyl-L-methionine + 0.409331 Glycine + 0.176189 L-Phenylalanine + RNA transcription + Protein biosynthesis + 0.161028 L-Proline + 0.00719528 Calomide + 0.00719528 Tetrahydrofolate + 0.00719528 FAD + 0.0544956 L-Tryptophan + 0.0151845 TTP + 0.0424026 GTP + 0.11104 L-Tyrosine + 0.186842 L-Threonine + 0.00309563 Stearoyllipoteichoic acid (n=24), linked, unsubstituted + 0.267561 L-Alanine + 0.0261242 CTP + 0.261005 L-Glutamine + 0.0251172 phosphatidylethanolamine dioctadecanoyl + 41.2914 ATP + 0.00719528 NADP + 0.056954 L-Cysteine + 0.00719528 Fe2+ + 0.00719528 BIOT + 0.193398 L-Arginine + 0.00719528 Heme + 0.00719528 Putrescine + 0.34746 L-Leucine + 0.00719528 UDP-N-acetylglucosamine + 0.00719528 CoA + 0.00719528 ACP + 0.00719528 Spermidine + 0.00309563 Stearoyllipoteichoic acid (n=24), linked, N-acetyl-D-glucosamine + 0.148326 L-Aspartate + 0.00719528 TPP + 0.00719528 Mg + 0.00309563 Bactoprenyl diphosphate + 0.00719528 NAD + DNA replication + 0.261005 L-Glutamate + 0.00309563 Peptidoglycan polymer (n subunits) + 0.0151845 dATP + 0.00719528 FMN + 0.00719528 K+ + 0.216753 L-Serine + 0.00719528 GSH + 0.00719528 Zn2+ + 0.00719528 Menaquinone 8 + 0.307716 L-Valine + 0.148326 L-Asparagine + 41.257 H+ + 0.0819482 L-Histidine + 0.113498 L-Methionine + 0.0116907 dCTP + 0.00719528 Riboflavin + 0.270429 L-Isoleucine + 0.0282247 UTP + 0.00719528 5-Methyltetrahydrofolate + 0.00719528 fe3 + 0.323695 L-Lysine + 0.00719528 10-Formyltetrahydrofolate + 0.00719528 Ubiquinone-8 + 0.00719528 Co2+ + 0.00719528 Cu2+ + 0.00719528 Pyridoxal phosphate + 0.00719528 2-Demethylmenaquinone 8 => Biomass + 0.00719528 Cobinamide + 41.2498 Phosphate + 0.00719528 apo-ACP + 0.00719528 Dimethylbenzimidazole + 41.257 ADP + 0.0123825 Peptidoglycan polymer (n-1 subunits) + 45.354 H2O + 0.184897 PPi  (cytosol)

4. Peptidoglycan subunit synthesis (rxn10199_c0)
   Peptidoglycan polymer (n-1 subunits) + Undecaprenyl-diphospho-N-acetylmuramoyl--N-acetylglucosamine-L-ala-D-glu-meso-2-6-diaminopimeloyl-D-ala-D-ala <=> Bactoprenyl diphosphate + Peptidoglycan polymer (n subunits)  (cytosol)
   Genes: ERL25135.1 or ERL03255.1

5. Teichoic acid (glucose substituted) export (rxn10195_c0), EC 3.6.3.40
   Prenol-45n teichoic acid-glucose substituted + Peptidoglycan polymer (n-1 subunits) => H+ + Undecaprenylphosphate + glycerol teichoic acid (n=45), linked, glucose substituted  (cytosol)

6. Teichoic acid (unsubstituted) export (rxn10194_c0), EC 3.6.3.40
   Prenol-45n teichoic acid + Peptidoglycan polymer (n-1 subunits) => H+ + Undecaprenylphosphate + glycerol teichoic acid (n=45), linked, unsubstituted  (cytosol)

7. Teichoic acid (D-alanine substituted) export (rxn10196_c0), EC 3.6.3.40
   Prenol-45n teichoic acid-alanine substituted + Peptidoglycan polymer (n-1 subunits) => H+ + Undecaprenylphosphate + glycerol teichoic acid (n=45), linked, D-ala substituted  (cytosol)

8. aminopeptidase (rxn12637_c0), EC 3.4.13.18
   gly-asp-L + H2O <=> Glycine + L-Aspartate  (cytosol)
   Genes: ERL04322.1 or ERL04322.1 or ERL03647.1 or ERL05160.1

9. Gly-Phe aminopeptidase (rxn12846_c0), EC 3.4.11.2
   Gly-Phe + H2O <=> L-Phenylalanine + Glycine  (cytosol)
   Genes: ERL04322.1 or ERL04322.1 or ERL03647.1 or ERL05160.1

10. aminopeptidase (rxn12641_c0), EC 3.4.13.18
   H2O + L-alanylglycine <=> L-Alanine + Glycine  (cytosol)
   Genes: ERL04322.1 or ERL04322.1 or ERL03647.1 or ERL05160.1

11. Gly-Try aminopeptidase (rxn12847_c0), EC 3.4.11.2
   Gly-Tyr + H2O <=> L-Tyrosine + Glycine  (cytosol)
   Genes: ERL04322.1 or ERL04322.1 or ERL03647.1 or ERL05160.1

12. aminopeptidase (rxn12646_c0), EC 3.4.13.18
   Gly-Gln + H2O <=> Glycine + L-Glutamine  (cytosol)
   Genes: ERL04322.1 or ERL04322.1 or ERL03647.1 or ERL05160.1

13. Gly-Cys aminopeptidase (rxn12844_c0), EC 3.4.11.2
   Gly-Cys + H2O <=> Glycine + L-Cysteine  (cytosol)
   Genes: ERL04322.1 or ERL04322.1 or ERL03647.1 or ERL05160.1

14. methionyl aminopeptidase (rxn12634_c0)
   gly-glu-L + H2O <=> L-Glutamate + Glycine  (cytosol)
   Genes: ERL04322.1 or ERL04322.1 or ERL03647.1 or ERL05160.1

15. 10-Formyltetrahydrofolate:L-glutamate ligase (ADP-forming) (rxn01210_c0), EC 6.3.2.12, 6.3.2.17
   10-Formyltetrahydrofolate + ATP + L-Glutamate => 10-Formyl-THF-L-glutamate + ADP + Phosphate + H+  (cytosol)
   Genes: ERL05140.1 and ERL05140.1

16. methionyl aminopeptidase (rxn12640_c0)
   H2O + ala-L-glu-L <=> L-Glutamate + L-Alanine  (cytosol)
   Genes: ERL04322.1 or ERL04322.1 or ERL03647.1 or ERL05160.1

17. methionyl aminopeptidase (rxn12644_c0)
   H2O + ala-L-Thr-L <=> L-Threonine + L-Alanine  (cytosol)
   Genes: ERL04322.1 or ERL04322.1 or ERL03647.1 or ERL05160.1

18. aminopeptidase (rxn12639_c0), EC 3.4.13.18
   Ala-Gln + H2O <=> L-Alanine + L-Glutamine  (cytosol)
   Genes: ERL04322.1 or ERL04322.1 or ERL03647.1 or ERL05160.1

19. aminopeptidase (rxn12633_c0), EC 3.4.13.18
   H2O + ala-L-asp-L <=> L-Alanine + L-Aspartate  (cytosol)
   Genes: ERL04322.1 or ERL04322.1 or ERL03647.1 or ERL05160.1

20. aminopeptidase (rxn12642_c0), EC 3.4.13.18
   Ala-His + H2O <=> L-Alanine + L-Histidine  (cytosol)
   Genes: ERL04322.1 or ERL04322.1 or ERL03647.1 or ERL05160.1

21. methionyl aminopeptidase (rxn12636_c0)
   met-L-ala-L + H2O + H+ <=> L-Alanine + L-Methionine  (cytosol)
   Genes: ERL04322.1 or ERL04322.1 or ERL03647.1 or ERL05160.1

22. UDP-N-acetylmuramate-alanine ligase (rxn11251_c0)
   ATP + L-Alanine + UDP-MurNAc => H2O + ADP + Phosphate + UDP-N-acetylmuramoyl-L-alanine  (cytosol)

23. aminopeptidase (rxn12635_c0), EC 3.4.13.18
   H2O + Gly-Met <=> Glycine + L-Methionine  (cytosol)
   Genes: ERL04322.1 or ERL04322.1 or ERL03647.1 or ERL05160.1

24. Gly-Leu aminopeptidase (rxn12845_c0), EC 3.4.11.2
   Gly-Leu + H2O <=> Glycine + L-Leucine  (cytosol)
   Genes: ERL04322.1 or ERL04322.1 or ERL03647.1 or ERL05160.1

25. methionyl aminopeptidase (rxn12645_c0)
   H2O + gly-asn-L <=> Glycine + L-Asparagine  (cytosol)
   Genes: ERL04322.1 or ERL04322.1 or ERL03647.1 or ERL05160.1

26. O-Succinyl-L-homoserine succinate-lyase (adding cysteine) (rxn01816_c0), EC 2.5.1.48
   Cystathionine + Succinate + H+ <=> L-Cysteine + O-Succinyl-L-homoserine  (cytosol)
   Genes: ERL03438.1

27. succinate dehyrdogenase (rxn10126_c0)
   FADH2 + Ubiquinone-8 => FAD + H+ + Ubiquinol-8  (cytosol)
   Genes: ERL05417.1

28. 1-tetradecanoyl-sn-glycerol 3-phosphate O-acyltransferase (n-C14:0) (rxn08084_c0), EC 2.3.1.51
   Myristoyl-ACP + 1-tetradecanoyl-sn-glycerol 3-phosphate + H+ => ACP + 1,2-ditetradecanoyl-sn-glycerol 3-phosphate  (cytosol)
   Genes: ERL25037.1

29. acyl-[acyl-carrier-protein] synthetase  (n-C16:1) (rxn08017_c0), EC 6.2.1.20
   hexadecenoate + ATP + ACP => Hexadecenoyl-ACP + PPi + AMP + 2 H+  (cytosol)
   Genes: ERL04358.1 or ERL04573.1

30. laurate-[acyl-carrier-protein] ligase (rxn08020_c0), EC 6.2.1.20
   ddca + ATP + ACP => PPi + AMP + H+ + Dodecanoyl-ACP  (cytosol)
   Genes: ERL04358.1 or ERL04573.1

31. glycerol-3-phosphate acyltransferase (C12:0) (rxn08546_c0), EC 2.3.1.15
   Glycerol-3-phosphate + Dodecanoyl-ACP => 1-dodecanoyl-sn-glycerol 3-phosphate + ACP  (cytosol)
   Genes: ERL04358.1 or ERL04573.1

32. acyl-[acyl-carrier-protein] synthetase  (n-C14:1) (rxn08015_c0), EC 6.2.1.20
   tetradecenoate + ATP + ACP => PPi + AMP + 2 H+ + Tetradecenoyl-ACP  (cytosol)
   Genes: ERL04358.1 or ERL04573.1

33. glycerol-3-phosphate acyltransferase (C14:1) (rxn08548_c0), EC 2.3.1.15
   Tetradecenoyl-ACP + 2 H+ + Glycerol-3-phosphate => 1-tetradec-7-enoyl-sn-glycerol 3-phosphate + ACP  (cytosol)
   Genes: ERL04358.1 or ERL04573.1

34. CDP-diacylglycerol synthetase (n-C14:0) (rxn08307_c0), EC 2.7.7.41
   CTP + 1,2-ditetradecanoyl-sn-glycerol 3-phosphate => PPi + H+ + CDP-1,2-ditetradecanoylglycerol  (cytosol)
   Genes: ERL03638.1

35. Phosphatidylserine syntase (n-C14:0) (rxn09206_c0), EC 2.7.8.8
   CDP-1,2-ditetradecanoylglycerol + L-Serine => phosphatidylserine ditetradecanoyl + CMP + 2 H+  (cytosol)
   Genes: ERL25023.1

36. Phosphatidylserine decarboxylase (n-C14:0) (rxn09198_c0), EC 4.1.1.65
   2 H+ + phosphatidylserine ditetradecanoyl => phosphatidylethanolamine ditetradecanoyl + CO2  (cytosol)
   Genes: ERL25022.1

37. isohexadecanoyl-phosphatidate cytidylyltransferase (rxn10225_c0), EC 2.7.7.41
   1,2-diisohexadecanoyl-sn-glycerol 3-phosphate + CTP => PPi + H+ + CDP-1,2-diisohexadecanoylglycerol  (cytosol)
   Genes: ERL03638.1

38. isohexadecanoyl-CDPdiacylglycerol-serine O-phosphatidyltransferase (rxn10231_c0), EC 2.7.8.8
   CDP-1,2-diisohexadecanoylglycerol + L-Serine => Diisohexadecanoylphosphatidylserine + CMP + 2 H+  (cytosol)
   Genes: ERL25023.1

39. isohexadecanoyl-phosphatidylserine decarboxylase (rxn10237_c0), EC 4.1.1.65
   2 H+ + Diisohexadecanoylphosphatidylserine => Diisohexadecanoylphosphatidylethanolamine + CO2  (cytosol)
   Genes: ERL25022.1

40. Lactose galactohydrolase (rxn00816_c0), EC 3.2.1.108, 3.2.1.23
   LACT + H2O <=> Galactose + D-Glucose  (cytosol)
   Genes: ERL25141.1

41. Maltodextrin glucosidase (maltopentaose) (rxn08934_c0)
   Maltopentaose + H2O <=> Maltotetraose + D-Glucose  (cytosol)
   Genes: ERL25152.1

42. Maltodextrin glucosidase (maltohexaose) (rxn08935_c0)
   H2O + Maltohexaose <=> D-Glucose + Maltopentaose  (cytosol)
   Genes: ERL25152.1

43. Amylomaltase (maltohexaose) (rxn08129_c0), EC 2.4.1.25
   Maltose + Maltohexaose <=> Maltoheptaose + D-Glucose  (cytosol)
   Genes: ERL03452.1

44. Maltodextrin phosphorylase (maltopentaose) (rxn08941_c0)
   Phosphate + Maltopentaose <=> Glucose-1-phosphate + Maltotetraose  (cytosol)
   Genes: ERL03449.1

45. 1,4-alpha-glucan-branching enzyme (rxn05740_c0)
   Phosphate + Glycogen <=> Glucose-1-phosphate + glycogen(n-1)  (cytosol)
   Genes: ERL03449.1

46. Maltodextrin phosphorylase (maltohexaose) (rxn08942_c0)
   Phosphate + Maltohexaose <=> Glucose-1-phosphate + Maltopentaose  (cytosol)
   Genes: ERL03449.1

47. glycogen synthase (ADPGlc) (rxn08615_c0), EC 2.4.1.21
   glycogen(n-1) + ADPglucose <=> Glycogen + ADP  (cytosol)
   Genes: ERL03451.1

48. CDP-diacylglycerol synthetase (n-C14:1) (rxn08308_c0), EC 2.7.7.41
   1,2-ditetradec-7-enoyl-sn-glycerol 3-phosphate + CTP => CDP-1,2-ditetradec-7-enoylglycerol + PPi + H+  (cytosol)
   Genes: ERL03638.1

49. Phosphatidylserine syntase (n-C14:1) (rxn09207_c0), EC 2.7.8.8
   L-Serine + CDP-1,2-ditetradec-7-enoylglycerol => CMP + 2 H+ + phosphatidylserine ditetradec-7-enoyl  (cytosol)
   Genes: ERL25023.1

50. Phosphatidylserine decarboxylase (n-C14:1) (rxn09199_c0), EC 4.1.1.65
   phosphatidylserine ditetradec-7-enoyl + 2 H+ => phosphatidylethanolamine ditetradec-7-enoyl + CO2  (cytosol)
   Genes: ERL25022.1

51. O3-acetyl-L-serine:thiosulfate 2-amino-2-carboxyethyltransferase (reducing, L-cysteine-forming) (rxn05733_c0), EC 2.5.1.47, 2.5.1.49
   H2S2O3 + O-Acetyl-L-serine + trdrd => Acetate + Sulfite + H+ + L-Cysteine + trdox  (cytosol)
   Genes: ERL05465.1

52. citrate oxaloacetate-lyase (forming acetate from the pro-S carboxymethyl group of citrate) (rxn00265_c0), EC 4.1.3.6
   Citrate <=> Acetate + Oxaloacetate  (cytosol)
   Genes: ERL25194.1 or ERL25193.1 or ERL25192.1

53. biotin-carboxyl-carrier-protein:carbon-dioxide ligase (ADP-forming) (rxn06672_c0), EC 6.3.4.14
   H2CO3 + Holo-[carboxylase] + ATP => Carboxybiotin-carboxyl-carrier protein + ADP + Phosphate + H+  (cytosol)
   Genes: ERL25237.1

54. 13-methyl-3-oxo-tetra-decanoyl-ACP:NADP+ oxidoreductase (rxn05401_c0), EC 1.1.1.0
   NADPH + 13-methyl-3-oxo-tetra-decanoyl-ACP + H+ <=> NADP + 13-methyl-3-hydroxy-tetra-decanoyl-ACP  (cytosol)
   Genes: ERL03826.1

55. 13-methyl-3-hydroxy-tetra-decanoyl-ACP hydro-lyase (rxn05402_c0), EC 4.2.1.0
   13-methyl-3-hydroxy-tetra-decanoyl-ACP <=> 13-methyl-trans-tetra-dec-2-enoyl-ACP + H2O  (cytosol)
   Genes: ERL04980.1

56. 8-methyl-3-oxo-nonanoyl-ACP:NADP+ oxidoreductase (rxn05418_c0), EC 1.1.1.0
   8-methyl-3-oxo-nonanoyl-ACP + NADPH + H+ <=> 8-methyl-3-hydroxy-nonanoyl-ACP + NADP  (cytosol)
   Genes: ERL03826.1

57. NAD kinase (dTTP) (rxn10060_c0), EC 2.7.1.23
   TTP + NAD => dTDP + NADP + H+  (cytosol)
   Genes: ERL05182.1

58. palmitoyl-lipoteichoic acid synthesis (n=24), linked, N-acetylglucosamine substituted (rxn10307_c0), EC 2.7.8.-
   Palmitoyllipoteichoic acid (n=24), linked, unsubstituted + 24 UDP-N-acetylglucosamine <=> Palmitoyllipoteichoic acid (n=24), linked, N-acetyl-D-glucosamine + 24 UDP  (cytosol)
   Genes: ERL04965.1

59. methionyl aminopeptidase (rxn12638_c0)
   gly-pro-L + H2O => Glycine + L-Proline  (cytosol)
   Genes: ERL04322.1 or ERL04322.1 or ERL03647.1 or ERL05160.1

60. FACOAL150(anteiso) (rxn05248_c0), EC 6.2.1.3
   fa4 + ATP + CoA => fa4coa + PPi + AMP  (cytosol)
   Genes: ERL25363.1 or ERL03834.1 or ERL03267.1

61. isotetradecanoyl-phosphatidate cytidylyltransferase (rxn10222_c0), EC 2.7.7.41
   1,2-diisotetradecanoyl-sn-glycerol 3-phosphate + CTP => PPi + H+ + CDP-1,2-diisotetradecanoylglycerol  (cytosol)
   Genes: ERL03638.1

62. isotetradecanoyl-CDPdiacylglycerol-serine O-phosphatidyltransferase (rxn10228_c0), EC 2.7.8.8
   CDP-1,2-diisotetradecanoylglycerol + L-Serine => Diisotetradecanoylphosphatidylserine + CMP + 2 H+  (cytosol)
   Genes: ERL25023.1

63. isotetradecanoyl-phosphatidylserine decarboxylase (rxn10234_c0), EC 4.1.1.65
   2 H+ + Diisotetradecanoylphosphatidylserine => Diisotetradecanoylphosphatidylethanolamine + CO2  (cytosol)
   Genes: ERL25022.1

64. N-Acetyl-D-glucosamine(anhydrous)N-Acetylmuramyl-tetrapeptide beta -1,4-N-acetylglucosaminidase (rxn08078_c0)
   N-Acetyl-D-glucosamine(anhydrous)N-Acetylmuramyl-tetrapeptide + H2O <=> N-Acetyl-D-glucosamine + 1,6-anhydrous-N-Acetylmuramyl-tetrapeptide  (cytosol)
   Genes: ERL04102.1

65. anhydrous-N-Acetylmuramyl-tetrapeptide amidase (rxn08124_c0)
   H2O + 1,6-anhydrous-N-Acetylmuramyl-tetrapeptide <=> L-alanine-D-glutamate-meso-2,6-diaminoheptanedioate-D-alanine + 1,6-anhydrous-N-Acetylmuramate  (cytosol)
   Genes: ERL05921.1 or ERL25224.1 or ERL03779.1 or ERL05626.1 or ERL25423.1

66. N-Acetyl-D-glucosamine(anhydrous)N-Acetylmuramyl-tetrapeptide amidase (rxn08076_c0)
   H2O + N-Acetyl-D-glucosamine(anhydrous)N-Acetylmuramyl-tetrapeptide <=> L-alanine-D-glutamate-meso-2,6-diaminoheptanedioate-D-alanine + N-Acetyl-D-glucosamine(anhydrous)N-Acetylmuramic acid  (cytosol)
   Genes: ERL05921.1 or ERL25224.1 or ERL03779.1 or ERL05626.1 or ERL25423.1

67. N-Acetyl-D-glucosamine(anhydrous)N-Acetylmuramyl-tripeptide amidase (rxn08073_c0)
   N-Acetyl-D-glucosamine(anhydrous)N-Acetylmuramyl-tripeptide + H2O <=> L-alanine-D-glutamate-meso-2,6-diaminoheptanedioate + N-Acetyl-D-glucosamine(anhydrous)N-Acetylmuramic acid  (cytosol)
   Genes: ERL05921.1 or ERL25224.1 or ERL03779.1 or ERL05626.1 or ERL25423.1

68. anhydrous-N-Acetylmuramyl-tripeptide amidase (rxn08123_c0)
   1,6-anhydrous-N-Acetylmuramyl-tripeptide + H2O <=> 1,6-anhydrous-N-Acetylmuramate + L-alanine-D-glutamate-meso-2,6-diaminoheptanedioate  (cytosol)
   Genes: ERL05921.1 or ERL25224.1 or ERL03779.1 or ERL05626.1 or ERL25423.1

69. lactate oxidation (rxn08792_c0), EC 1.1.2.3
   L-Lactate + Ubiquinone-8 => Pyruvate + Ubiquinol-8  (cytosol)
   Genes: ERL03168.1

70. UTP:pyruvate 2-O-phosphotransferase (rxn00460_c0), EC 2.7.1.40
   UTP + Pyruvate => UDP + Phosphoenolpyruvate + H+  (cytosol)
   Genes: ERL04835.1

71. pyruvate ferredoxin oxidoreductase (rxn05938_c0), EC 1.2.7.1
   Reducedferredoxin + CO2 + Acetyl-CoA + H+ <=> Oxidizedferredoxin + CoA + Pyruvate  (cytosol)
   Genes: ERL25251.1

72. CTP:pyruvate 2-O-phosphotransferase (rxn00411_c0), EC 2.7.1.40
   Pyruvate + CTP => Phosphoenolpyruvate + H+ + CDP  (cytosol)
   Genes: ERL04835.1

73. pyruvate carboxylase (rxn11274_c0)
   H2O + ATP + CO2 + Pyruvate => ADP + Phosphate + Oxaloacetate + 2 H+  (cytosol)

74. 3-(indol-3-yl)pyruvate:ferredoxin oxidoreductase (decarboxylating,CoA-indole-acetylating) (rxn07193_c0), EC 1.2.7.8
   Indolepyruvate + CoA + Oxidizedferredoxin <=> S-2-(Indol-3-yl)acetyl-CoA + CO2 + Reducedferredoxin  (cytosol)
   Genes: ERL04100.1 or ERL04099.1

75. anteisopentadecanoyl-lipoteichoic acid synthesis (n=24), linked, N-acetylglucosamine substituted (rxn10314_c0), EC 2.7.8.-
   Anteisopentadecanoyllipoteichoic acid (n=24), linked, unsubstituted + 24 UDP-N-acetylglucosamine <=> Anteisopentadecanoyllipoteichoic acid (n=24), linked, N-acetyl-D-glucosamine + 24 UDP  (cytosol)
   Genes: ERL04965.1

76. 4-methyl-3-oxo-pentanoyl-ACP:NADP+ oxidoreductase (rxn05410_c0), EC 1.1.1.0
   4-methyl-3-oxo-pentanoyl-ACP + NADPH + H+ <=> 4-methyl-3-hydroxy-pentanoyl-ACP + NADP  (cytosol)
   Genes: ERL03826.1

77. 10-methyl-3-oxo-undecanoyl-ACP:NADP+ oxidoreductase (rxn05422_c0), EC 1.1.1.0
   10-methyl-3-oxo-undecanoyl-ACP + NADPH + H+ <=> 10-methyl-3-hydroxy-undecanoyl-ACP + NADP  (cytosol)
   Genes: ERL03826.1

78. 5-methyl-3-oxo-hexanoyl-ACP:NADP+ oxidoreductase (rxn05385_c0), EC 1.1.1.0
   5-methyl-3-oxo-hexanoyl-ACP + NADPH + H+ <=> 5-methyl-3-hydroxy-hexanoyl-ACP + NADP  (cytosol)
   Genes: ERL03826.1

79. guanylate kinase (GMP:dATP) (rxn09562_c0)
   H+ + dATP + GMP <=> GDP + dADP  (cytosol)
   Genes: ERL05075.1

80. RNA transcription (rxn13784_c0)
   => RNA transcription  (cytosol)
   Genes: (ERL03368.1 or ERL03369.1) and ERL25460.1 and ERL04576.1 and ERL05211.1 and ERL04521.1 and (ERL03368.1 or ERL03369.1) and ERL25126.1

81. murein D,D-carboxypeptidase (murein5p4p) (periplasm) (rxn08893_c0), EC 3.4.16.4
   two linked disacharide pentapeptide and tetrapeptide murein units (uncrosslinked, middle of chain) + H2O <=> D-Alanine + two linked disacharide tetrapeptide murein units (uncrosslinked, middle of chain)  (cytosol)
   Genes: ERL25032.1 or ERL05061.1

82. murein D,D-carboxypeptidase (murein5px4p) (periplasm) (rxn08890_c0), EC 3.4.16.4
   two disacharide linked murein units, pentapeptide crosslinked tetrapeptide (A2pm->D-ala) (middle of chain) + H2O <=> D-Alanine + two disacharide linked murein units, tetrapeptide corsslinked tetrapeptide (A2pm->D-ala) (middle of chain)  (cytosol)
   Genes: ERL25032.1 or ERL05061.1

83. D-alanine-poly(phosphoribitol) ligase (rxn10191_c0), EC 6.1.1.13
   45 ATP + 45 D-Alanine + Prenol-45n teichoic acid => Prenol-45n teichoic acid-alanine substituted + 45 PPi + 45 AMP + 90 H+  (cytosol)

84. stearoyl-lipoteichoic acid synthesis (n=24), unlinked, D-alanine substituted (rxn10318_c0)
   24 ATP + 24 D-Alanine + Stearoyllipoteichoic acid (n=24), linked, unsubstituted => 24 PPi + 24 AMP + 48 H+ + Stearoyllipoteichoic acid (n=24), linked, D-alanine substituted  (cytosol)

85. murein D,D-endopeptidase (murein4px4p) (periplasm) (rxn08895_c0)
   two disacharide linked murein units, tetrapeptide corsslinked tetrapeptide (A2pm->D-ala) (middle of chain) + H2O <=> two linked disacharide tetrapeptide murein units (uncrosslinked, middle of chain)  (cytosol)
   Genes: ERL25032.1 or ERL05061.1

86. 3-hydroxyacyl-[acyl-carrier-protein] dehydratase (n-C18:1) (rxn07980_c0), EC 4.2.1.61
   (R)-3-hydroxy-cis-vacc-11-enoyl-[acyl-carrier protein] <=> trans-3-cis-11-vacceoyl-[acyl-carrier protein] + H2O  (cytosol)
   Genes: ERL04980.1

87. CDP-diacylglycerol synthetase (n-C12:0) (rxn08306_c0), EC 2.7.7.41
   1,2-didodecanoyl-sn-glycerol 3-phosphate + CTP => CDP-1,2-didodecanoylglycerol + PPi + H+  (cytosol)
   Genes: ERL03638.1

88. Phosphatidylserine syntase (n-C12:0) (rxn09205_c0), EC 2.7.8.8
   L-Serine + CDP-1,2-didodecanoylglycerol => CMP + 2 H+ + phosphatidylserine didodecanoyl  (cytosol)
   Genes: ERL25023.1

89. Phosphatidylserine decarboxylase (n-C12:0) (rxn09197_c0), EC 4.1.1.65
   phosphatidylserine didodecanoyl + 2 H+ => phosphatidylethanolamine didodecanoyl + CO2  (cytosol)
   Genes: ERL25022.1

90. 7-methyl-3-oxo-octanoyl-ACP:NADP+ oxidoreductase (rxn05389_c0), EC 1.1.1.0
   7-methyl-3-oxo-octanoyl-ACP + NADPH + H+ <=> NADP + 7-methyl-3-hydroxy-octanoyl-ACP  (cytosol)
   Genes: ERL03826.1

91. 7-methyl-3-hydroxy-octanoyl-ACP hydro-lyase (rxn05390_c0), EC 4.2.1.0
   7-methyl-3-hydroxy-octanoyl-ACP <=> 7-methyl-trans-oct-2-enoyl-ACP + H2O  (cytosol)
   Genes: ERL04980.1

92. aminopeptidase (rxn12643_c0), EC 3.4.13.18
   Ala-Leu + H2O => L-Alanine + L-Leucine  (cytosol)
   Genes: ERL04322.1 or ERL04322.1 or ERL03647.1 or ERL05160.1

93. FACOAL170(anteiso) (rxn05251_c0), EC 6.2.1.3
   fa12 + ATP + CoA => fa12coa + PPi + AMP  (cytosol)
   Genes: ERL25363.1 or ERL03834.1 or ERL03267.1

94. Protein biosynthesis (rxn13782_c0)
   => Protein biosynthesis  (cytosol)
   Genes: ERL04487.1 or ERL04633.1 or ERL03382.1 or (ERL25019.1 and ERL25089.1 and ERL04898.1 and ERL25113.1 and ERL04259.1 and ERL25257.1 and ERL03384.1 and ERL04497.1 and ERL03389.1 and ERL04512.1 and ERL04510.1 and ERL25246.1 and ERL05938.1 and ERL04507.1 and ERL03290.1 and ERL03287.1 and ERL04518.1 and ERL03270.1 and ERL25020.1 and ERL04501.1 and (ERL04566.1 or ERL03560.1) and ERL03289.1 and ERL04498.1 and ERL04493.1 and ERL25531.1 and ERL03269.1 and ERL04494.1 and ERL05139.1 and ERL03256.1 and ERL04622.1 and ERL04504.1 and ERL25532.1 and ERL25459.1 and ERL05406.1 and ERL03576.1 and ERL04496.1 and ERL25530.1 and ERL04506.1 and ERL05044.1 and ERL04513.1 and ERL05192.1 and ERL04495.1 and ERL25492.1 and ERL03379.1 and ERL05128.1 and ERL04500.1 and ERL03210.1 and ERL04593.1 and ERL04503.1 and ERL05203.1 and ERL03383.1 and ERL04509.1 and ERL25112.1 and ERL04508.1 and ERL04257.1 and ERL04517.1 and ERL04490.1 and ERL05134.1 and ERL05136.1 and ERL04511.1 and ERL04522.1 and ERL04520.1 and ERL04905.1 and ERL03670.1 and ERL05078.1 and ERL04489.1 and ERL05133.1 and ERL04519.1 and ERL04499.1 and ERL03568.1 and ERL04502.1 and ERL03387.1 and ERL04505.1) or ERL03385.1